One subsystem of Bacteroides_12 (cgj-tang/MAMBO_MCMC_run), a genome-scale metabolic model of an organism or community that the file does not name: 14 reactions and 18 genes.
The model file names no subsystems; reactions are grouped by the subsystem or pathway that their identifiers have in BiGG, VMH, KEGG or MetaCyc, so a group may be only a fragment of its pathway.

1. beta-D-Glucose-6-phosphate:NADP+ 1-oxoreductase, EC 1.1.1.49
   NADP + beta-D-Glucose 6-phosphate ⇌ NADPH + H+ + 6-phospho-D-glucono-1-5-lactone  (cytosol_0)
   Genes: kb|g.244851.CDS.3557

2. 6-Phospho-D-glucono-1,5-lactone lactonohydrolase, EC 3.1.1.31
   H2O + 6-phospho-D-glucono-1-5-lactone → H+ + 6-Phospho-D-gluconate  (cytosol_0)
   Genes: kb|g.244851.CDS.3552

3. 6-Phospho-D-gluconate:NADP+ 2-oxidoreductase (decarboxylating), EC 1.1.1.351, 1.1.1.44
   NADP + 6-Phospho-D-gluconate → NADPH + CO2 + D-Ribulose5-phosphate  (cytosol_0)
   Genes: kb|g.244851.CDS.3755

4. D-Ribulose-5-phosphate 3-epimerase, EC 5.1.3.1
   D-Ribulose5-phosphate ⇌ D-Xylulose5-phosphate  (cytosol_0)
   Genes: kb|g.244851.CDS.627

5. Sedoheptulose-7-phosphate:D-glyceraldehyde-3-phosphate, EC 2.2.1.1
   Glyceraldehyde3-phosphate + Sedoheptulose7-phosphate ⇌ ribose-5-phosphate + D-Xylulose5-phosphate  (cytosol_0)
   Genes: (kb|g.244851.CDS.2022) or (kb|g.244851.CDS.239) or (kb|g.244851.CDS.325)

6. ATP:D-ribose 5-phosphotransferase, EC 2.7.1.15
   ATP + D-Ribose ⇌ ADP + ribose-5-phosphate  (cytosol_0)
   Genes: (kb|g.244851.CDS.1983) or (kb|g.244851.CDS.2264) or (kb|g.244851.CDS.358)

7. ATP:D-ribose-5-phosphate pyrophosphotransferase, EC 2.7.6.1
   ATP + ribose-5-phosphate ⇌ AMP + PRPP  (cytosol_0)
   Genes: kb|g.244851.CDS.3040

8. D-Ribose-5-phosphate ketol-isomerase, EC 5.3.1.6
   ribose-5-phosphate ⇌ D-Ribulose5-phosphate  (cytosol_0)
   Genes: kb|g.244851.CDS.2457

9. ATP:2-dehydro-3-deoxy-D-gluconate 6-phosphotransferase, EC 2.7.1.178, 2.7.1.45
   ATP + 2-keto-3-deoxygluconate ⇌ ADP + 2-Keto-3-deoxy-6-phosphogluconate  (cytosol_0)
   Genes: (kb|g.244851.CDS.1396) or (kb|g.244851.CDS.3307) or (kb|g.244851.CDS.2317)

10. 2-dehydro-3-deoxy-D-gluconate-6-phosphate, EC 4.1.2.-, 4.1.2.14
   2-Keto-3-deoxy-6-phosphogluconate ⇌ Pyruvate + Glyceraldehyde3-phosphate  (cytosol_0)
   Genes: (kb|g.244851.CDS.3062) and (kb|g.244851.CDS.3062)

11. Sedoheptulose-7-phosphate:D-glyceraldehyde-3-phosphate, EC 2.2.1.2
   Glyceraldehyde3-phosphate + Sedoheptulose7-phosphate ⇌ D-fructose-6-phosphate + D-Erythrose4-phosphate  (cytosol_0)
   Genes: kb|g.244851.CDS.3103

12. 2-Deoxy-D-ribose-5-phosphate acetaldehyde-lyase, EC 4.1.2.4
   deoxyribose-5-phosphate ⇌ Acetaldehyde + Glyceraldehyde3-phosphate  (cytosol_0)
   Genes: kb|g.244851.CDS.1956

13. 2-Deoxy-D-ribose 1-phosphate 1,5-phosphomutase, EC 5.4.2.7
   deoxyribose-1-phosphate → deoxyribose-5-phosphate  (cytosol_0)
   Genes: unknown gene

14. Deoxyribokinase, EC 2.7.1.15
   ADP + deoxyribose-5-phosphate ⇌ ATP + Thyminose  (cytosol_0)
   Genes: (kb|g.244851.CDS.1983) or (kb|g.244851.CDS.2264) or (kb|g.244851.CDS.358)

Genes: kb|g.244851.CDS.2022, kb|g.244851.CDS.239, kb|g.244851.CDS.325, kb|g.244851.CDS.3103, kb|g.244851.CDS.627, kb|g.244851.CDS.3557, kb|g.244851.CDS.1983, kb|g.244851.CDS.2264, kb|g.244851.CDS.358, kb|g.244851.CDS.3062, kb|g.244851.CDS.1396, kb|g.244851.CDS.3307, kb|g.244851.CDS.2317, kb|g.244851.CDS.3040, kb|g.244851.CDS.2457, kb|g.244851.CDS.1956, kb|g.244851.CDS.3755, kb|g.244851.CDS.3552

Subsystem: Pentose phosphate pathway